One subsystem of Alcanivorax-pacificus (paromita98/RECONSTRUCTION-OF-GENOME-SCALE-METABOLIC-MODEL), a genome-scale metabolic model of Isoalcanivorax pacificus: 3 reactions and 1 gene.

1. rxn04674, EC 2.1.1.163
   S-Adenosyl-L-methionine + Demethylphylloquinone => H+ + S-Adenosyl-homocysteine + Vitamin K1  (cytosol)
   Genes: NZ_CP004387_1_336391_335642

2. S-adenosylmethione:2-demthylmenaquinole methyltransferase (menaquinone 8), EC 2.1.1.163
   S-Adenosyl-L-methionine + 2-Demethylmenaquinol 8 => H+ + S-Adenosyl-homocysteine + Menaquinol 8  (cytosol)
   Genes: NZ_CP004387_1_336391_335642

3. RXN-9220, EC 2.1.1.163
   S-Adenosyl-L-methionine + 2-[(2E,6E,10E,14E,18E)-3,7,11,15,19,23-hexamethyltetracosa-2,6,10,14,18,22-hexaen-1-yl]naphthalene-1,4-diol => H+ + S-Adenosyl-homocysteine + Menaquinol6  (cytosol)
   Genes: NZ_CP004387_1_336391_335642

Subsystem: menaquinol-9 biosynthesis